Carbon fixation in photosynthetic organisms - Chlamydia psittaci VS225
KEGG pathway cpsv00710
Organism: Chlamydia psittaci VS225 (Prokaryotes > Bacteria > Chlamydiota > Chlamydia)
Genes are placed on KEGG's reference pathway by orthology. The organism may not use every step.
Class: Metabolism > Energy metabolism

[Reductive pentose phosphate cycle (Calvin cycle) (module M00165, partly present)]
(1) CO2 + D-Ribulose 1,5-bisphosphate => 3-Phospho-D-glycerate. Reaction R00024. No gene is listed for this step.
(2) 3-Phospho-D-glycerate => 3-Phospho-D-glyceroyl phosphate. ATP + 3-Phospho-D-glycerate <=> ADP + 3-Phospho-D-glyceroyl phosphate (R01512, EC 2.7.2.3). Catalysed by phosphoglycerate kinase: pgk (B600_0076).
(3) 3-Phospho-D-glyceroyl phosphate => D-Glyceraldehyde 3-phosphate. D-Glyceraldehyde 3-phosphate + Orthophosphate + NAD+ <=> 3-Phospho-D-glyceroyl phosphate + NADH + H+ (R01061, EC 1.2.1.12). Catalysed by glyceraldehyde 3-phosphate dehydrogenase (phosphorylating): gap (B600_0137).
(4) D-Glyceraldehyde 3-phosphate <=> Glycerone phosphate (R01015, EC 5.3.1.1). Catalysed by triosephosphate isomerase (TIM): tpiA (B600_0363).
(5) D-Glyceraldehyde 3-phosphate + Glycerone phosphate => D-Fructose 1,6-bisphosphate. D-Fructose 1,6-bisphosphate <=> Glycerone phosphate + D-Glyceraldehyde 3-phosphate (R01068, EC 4.1.2.13). Catalysed by fructose-bisphosphate aldolase, class I: B600_0579.
(6) D-Fructose 1,6-bisphosphate => D-Fructose 6-phosphate. Reaction R00762. No gene is listed for this step.
(7) D-Fructose 6-phosphate + D-Glyceraldehyde 3-phosphate <=> D-Erythrose 4-phosphate + D-Xylulose 5-phosphate (R01067, EC 2.2.1.1). Catalysed by transketolase: tkt (B600_0990).
(8) D-Erythrose 4-phosphate + Glycerone phosphate => Sedoheptulose 1,7-bisphosphate. Sedoheptulose 1,7-bisphosphate <=> Glycerone phosphate + D-Erythrose 4-phosphate (R01829, EC 4.1.2.13). Catalysed by fructose-bisphosphate aldolase, class I: B600_0579.
(9) From the product of step 7: D-Erythrose 4-phosphate + D-Fructose 6-phosphate => Sedoheptulose 7-phosphate + D-Glyceraldehyde 3-phosphate. Sedoheptulose 7-phosphate + D-Glyceraldehyde 3-phosphate <=> D-Erythrose 4-phosphate + D-Fructose 6-phosphate (R08575, EC 2.2.1.2). Catalysed by transaldolase: tal (B600_0789).
(10) From the product of step 8: Sedoheptulose 1,7-bisphosphate => Sedoheptulose 7-phosphate. Reaction R01845. No gene is listed for this step.
(11) Sedoheptulose 7-phosphate + D-Glyceraldehyde 3-phosphate <=> D-Ribose 5-phosphate + D-Xylulose 5-phosphate (R01641, EC 2.2.1.1). Catalysed by transketolase: tkt.
(12) D-Ribose 5-phosphate <=> D-Ribulose 5-phosphate (R01056, EC 5.3.1.6). Catalysed by ribose 5-phosphate isomerase A: rpiA (B600_0731).
(13) From the product of step 11: D-Xylulose 5-phosphate => D-Ribulose 5-phosphate. D-Ribulose 5-phosphate <=> D-Xylulose 5-phosphate (R01529, EC 5.1.3.1). Catalysed by ribulose-phosphate 3-epimerase: rpe (B600_0637).
(14) D-Ribulose 5-phosphate => D-Ribulose 1,5-bisphosphate. Reaction R01523. No gene is listed for this step.

[Further reactions]
  Oxaloacetate => (S)-Malate. (S)-Malate + NAD+ <=> Oxaloacetate + NADH + H+ (R00342, EC 1.1.1.37). Catalysed by malate dehydrogenase: mdh (B600_0839).
